Path2Models BMID000000141769: Cysteine and methionine metabolism
Organism: Acetobacter pasteurianus IFO 3283-32
32 reactions and 27 genes.
The model assigns no subsystems; reactions are grouped by the KEGG pathway of their KEGG reaction, so a group may be only a fragment of its pathway. Arrows are two-way because the pipeline did not curate directions.

- ATP + L-aspartate(1-) <=> 4-phosphonato-L-aspartic acid(2-) + ADP in the intracellular. ATP:L-aspartate 4-phosphotransferase (EC 2.7.2.4), encoded by APA32_11270.
- H(+) + 4-phosphonato-L-aspartic acid(2-) + NADPH <=> L-aspartate 4-semialdehyde + NADP(+) + phosphate in the intracellular. L-Aspartate-4-semialdehyde:NADP+ oxidoreductase (phosphorylating) (EC 1.2.1.11), encoded by APA32_00300.
- H(+) + NADH(2-) + L-aspartate 4-semialdehyde <=> L-homoserine zwitterion + NAD(+) in the intracellular. L-Homoserine:NAD+ oxidoreductase (EC 1.1.1.3), encoded by APA32_21340.
- H(+) + L-aspartate 4-semialdehyde + NADPH <=> L-homoserine zwitterion + NADP(+) in the intracellular. L-homoserine:NADP+ oxidoreductase (EC 1.1.1.3), encoded by APA32_21340.
- CoA + O-acetyl-L-homoserine zwitterion <=> acetyl-CoA(4-) + L-homoserine zwitterion in the intracellular. Acetyl-CoA:L-homoserine O-acetyltransferase (EC 2.3.1.31), encoded by APA32_06370.
- CoA + O-acetyl-L-serine zwitterion <=> acetyl-CoA(4-) + L-serine in the intracellular. acetyl-CoA:L-serine O-acetyltransferase (EC 2.3.1.30), encoded by APA32_17720.
- H2O + 5-(methylsulfanyl)-2,3-dioxopentyl phosphate(2-) <=> S-methyl-5-thio-D-ribulose 1-phosphate(2-) in the intracellular. S-methyl-5-thio-D-ribulose-1-phosphate hydro-lyase (EC 4.2.1.109), encoded by APA32_07340.
- S-methyl-5-thio-alpha-D-ribose 1-phosphate(2-) <=> S-methyl-5-thio-D-ribulose 1-phosphate(2-) in the intracellular. 5-Methylthio-5-deoxy-D-ribose-1-phosphate ketol-isomerase (EC 5.3.1.23), encoded by APA32_22670.
- adenine + S-methyl-5-thio-alpha-D-ribose 1-phosphate(2-) <=> 5'-S-methyl-5'-thioadenosine + phosphate in the intracellular. S-methyl-5'-thioadenosine:phosphate S-methyl-5-thio-alpha-D-ribosyl-transferase (EC 2.4.2.28), encoded by APA32_08090.
- H(+) + spermidine(3+) + 5'-S-methyl-5'-thioadenosine <=> putrescine + S-adenosylmethioninaminium in the intracellular. S-adenosylmethioninamine:putrescine 3-aminopropyltransferase (EC 2.5.1.16), encoded by APA32_24250.
- H(+) + S-adenosyl-L-methionine <=> CO(2) + S-adenosylmethioninaminium in the intracellular. S-adenosyl-L-methionine carboxy-lyase [(5-deoxy-5-adenosyl)(3-aminopropyl)methylsulfonium-forming] (EC 4.1.1.50), encoded by APA32_24260.
- H(+) + 5'-S-methyl-5'-thioadenosine + spermine(4+) <=> spermidine(3+) + S-adenosylmethioninaminium in the intracellular. S-adenosylmethioninamine:spermidine 3-aminopropyltransferase (EC 2.5.1.16, 2.5.1.22), encoded by APA32_24250.
- H2O + L-cystathionine dizwitterion <=> homocysteine zwitterion + NH4(+) + pyruvate in the intracellular. L-cystathionine L-homocysteine-lyase (deaminating; pyruvate-forming) (EC 4.4.1.8), encoded by APA32_11930.
- O-succinyl-L-homoserinate(1-) + hydrogen sulfide <=> homocysteine zwitterion + succinate(2-) in the intracellular. O4-succinyl-L-homoserine:hydrogen sulfide S-(3-amino-3-carboxypropyl)transferase (EC 2.5.1.-, 2.5.1.48, 4.2.99.9), encoded by APA32_18390.
- L-methionine zwitterion + (6S)-5,6,7,8-tetrahydrofolate <=> homocysteine zwitterion + 5-methyltetrahydrofolate(2-) in the intracellular. 5-Methyltetrahydrofolate:L-homocysteine S-methyltransferase (EC 2.1.1.13, 2.1.1.14), encoded by APA32_24490 or APA32_42270.
- homocysteine zwitterion + 5-methyltetrahydropteroyltri-L-glutamate(4-) <=> tetrahydropteroyltri-L-glutamate(4-) + L-methionine zwitterion in the intracellular. 5-Methyltetrahydropteroyltri-L-glutamate:L-homocysteine S-methyltransferase (EC 2.1.1.14), encoded by APA32_42270 or APA32_24490.
- H2O + ATP + L-methionine zwitterion <=> diphosphate(3-) + S-adenosyl-L-methionine + phosphate in the intracellular. ATP:L-methionine S-adenosyltransferase (EC 2.5.1.6), encoded by APA32_02930.
- H(+) + S-adenosyl-L-homocysteine + L-methionine zwitterion <=> homocysteine zwitterion + S-adenosyl-L-methionine in the intracellular. S-Adenosyl-L-methionine:L-homocysteine S-methyltransferase (EC 2.1.1.-, 2.1.1.10), encoded by APA32_24490 or APA32_42270.
- S-adenosyl-L-homocysteine + H2O <=> homocysteine zwitterion + adenosine in the intracellular. S-Adenosyl-L-homocysteine hydrolase (EC 3.3.1.1), encoded by APA32_07710.
- homocysteine zwitterion + betaine <=> N,N-dimethylglycine zwitterion + L-methionine zwitterion in the intracellular. Trimethylaminoacetate:L-homosysteine S-methyltransferase (EC 2.1.1.5), encoded by APA32_24490 or APA32_42270.
- H2O + L-cystine zwitterion <=> NH4(+) + pyruvate + 3-disulfanyl-L-alanine zwitterion in the intracellular. L-Cystine L-Cysteine-lyase (deaminating) (EC 4.4.1.1, 4.4.1.8), encoded by APA32_11930.
- H2O + L-cysteine zwitterion <=> H(+) + NH4(+) + pyruvate + hydrogen sulfide in the intracellular. L-Cysteine hydrogen-sulfide-lyase (deaminating; pyruvate-forming) (EC 4.1.99.1, 4.4.1.1, 4.4.1.8), encoded by APA32_11930.
- acetate + L-cysteine zwitterion <=> O-acetyl-L-serine zwitterion + hydrogen sulfide in the intracellular. O3-acetyl-L-serine:hydrogen-sulfide 2-amino-2-carboxyethyltransferase (EC 2.5.1.47, 2.5.1.49, 2.5.1.65, 4.2.99.8), encoded by APA32_07480 or APA32_22700.
- pyruvate + trioxidosulfanidosulfate(1-) <=> 3-mercaptopyruvate + HSO(3)(-) in the intracellular. 3-Mercaptopyruvate:cyanide sulfurtransferase (EC 2.8.1.2), encoded by APA32_03780 or APA32_11940.
- 2-oxoglutarate + L-cysteine zwitterion <=> 3-mercaptopyruvate + glutamate(1-) in the intracellular. L-cysteine:2-oxoglutarate aminotransferase (EC 2.6.1.1), encoded by APA32_19530 or APA32_19540 or APA32_20750.
- 2-oxoglutarate + L-cysteine zwitterion <=> 3-mercaptopyruvate + L-glutamate in the intracellular. L-Cysteine:2-oxoglutarate aminotransferase (EC 2.6.1.1, 2.6.1.3), encoded by APA32_19530 or APA32_19540 or APA32_20750.
- 2-oxoglutarate + L-cysteate(1-) <=> 3-sulfonatopyruvate(2-) + L-glutamate in the intracellular. L-cysteate:2-oxoglutarate aminotransferase (EC 2.6.1.1), encoded by APA32_19530 or APA32_19540 or APA32_20750.
- 2-oxoglutarate + 3-sulfino-L-alanine <=> 3-sulfinyl-pyruvate + L-glutamate in the intracellular. 3-sulfino-L-alanine:2-oxoglutarate aminotransferase (EC 2.6.1.-, 2.6.1.1), encoded by APA32_19530 or APA32_19540 or APA32_20750.
- H2O + 5-(methylsulfanyl)-2,3-dioxopentyl phosphate(2-) <=> H(+) + 1,2-dihydroxy-3-keto-5-methylthiopentene + phosphate in the intracellular. 2-hydroxy-5-(methylthio)-3-oxopent-1-enyl phosphate phosphohydrolase (EC 3.1.3.77, 3.1.3.87), encoded by APA32_07360.
- H(+) + 4-methylthio-2-oxobutanoate + formate <=> dioxygen + 1,2-dihydroxy-3-keto-5-methylthiopentene in the intracellular. 1,2-dihydroxy-5-(methylthio)pent-1-en-3-one:oxygen oxidoreductase (formate-forming) (EC 1.13.11.54), encoded by APA32_07350.
- H(+) + dioxygen + 1,2-dihydroxy-3-keto-5-methylthiopentene <=> H(+) + 3-(methylthio)propionate + carbon monoxide(1+) + formate in the intracellular. 1,2-dihydroxy-5-(methylthio)pent-1-en-3-one:oxygen oxidoreductase (formate- and CO-forming) (EC 1.13.11.53), encoded by APA32_07350.
- H(+) + 3-sulfino-L-alanine <=> L-alanine zwitterion + sulfur dioxide in the intracellular. 3-Sulfino-L-alanine 4-carboxy-lyase (EC 4.1.1.12), encoded by APA32_04430 or APA32_15490.

Genes: APA32_11270, APA32_00300, APA32_21340, APA32_18390, APA32_07350, APA32_07340, APA32_22670, APA32_08090, APA32_24250, APA32_24260, APA32_24490, APA32_42270, APA32_11930, APA32_02930, APA32_07710, APA32_07360, APA32_07480, APA32_22700, APA32_17720, APA32_19530, APA32_19540, APA32_20750, APA32_03780, APA32_11940, APA32_06370, APA32_04430, APA32_15490